Pyrimidine metabolism in Helicobacter pylori (strain SJM180)
Subsystem of Path2Models BMID000000141166, a genome-scale metabolic model of Helicobacter pylori (strain SJM180). It holds 54 reactions and 53 genes.
The model assigns no subsystems; reactions are grouped by the KEGG pathway of their KEGG reaction, so a group may be only a fragment of its pathway. Arrows are two-way because the pipeline did not curate directions.

1. ATP:UMP phosphotransferase (MNXR56029_i), EC 2.7.4.14, 2.7.4.22, 2.7.4.25, 2.7.4.4
   UDP + ADP <-> ATP + UMP(2-)  (intracellular)
   Genes: HPSJM_03940 or MetaCyc_GH29_779_MONOMER
   KEGG R00158

2. Uridine 5'-monophosphate phosphohydrolase (MNXR3875_i), EC 3.1.3.1, 3.1.3.2, 3.1.3.25, 3.1.3.31, 3.1.3.5, 3.1.4.16
   H2O + UMP(2-) <-> uridine + phosphate  (intracellular)
   Genes: HPSJM_04735
   KEGG R00963

3. ATP:uridine 5'-phosphotransferase (MNXR5306_i), EC 2.7.1.48
   H(+) + ADP + UMP(2-) <-> uridine + ATP  (intracellular)
   KEGG R00964

4. Cytidine aminohydrolase (MNXR1374_i), EC 3.5.4.5
   H(+) + H2O + cytidine <-> NH4(+) + uridine  (intracellular)
   KEGG R01878

5. CTP aminohydrolase (MNXR1476_i), EC 3.5.4.13
   H(+) + H2O + CTP(3-) <-> UTP (3-) + NH4(+)  (intracellular)
   Genes: HPSJM_05330
   KEGG R00568

6. UTP:ammonia ligase (ADP-forming) (MNXR1317_i), EC 6.3.4.2
   2 H(+) + CTP(3-) + ADP + phosphate <-> UTP (3-) + NH4(+) + ATP  (intracellular)
   Genes: HPSJM_01830
   KEGG R00571

7. dCTP aminohydrolase (MNXR1475_i), EC 3.5.4.13, 3.5.4.14
   H(+) + H2O + dCTP(3-) <-> NH4(+) + dUTP(3-)  (intracellular)
   Genes: HPSJM_05330 or MetaCyc_GH29_1051_MONOMER
   KEGG R02325

8. dUTP nucleotidohydrolase (MNXR1816_i), EC 3.6.1.19, 3.6.1.23
   H2O + dUTP(3-) <-> H(+) + diphosphate(3-) + dUMP  (intracellular)
   Genes: HPSJM_04390 or MetaCyc_GH29_867_MONOMER
   KEGG R02100

9. 5,10-methylenetetrahydrofolate,NADPH:dUMP C-methyltransferase (MNXR16754_i), EC 2.1.1.148
   H(+) + (6R)-5,10-methylenetetrahydrofolate + dUMP + NADPH <-> dTMP + NADP(+) + (6S)-5,6,7,8-tetrahydrofolate  (intracellular)
   Genes: HPSJM_07820 or MetaCyc_GH29_1548_MONOMER
   KEGG R06613

10. ATP:dTMP phosphotransferase (MNXR55303_i), EC 2.7.4.12, 2.7.4.9
   dTDP + ADP <-> dTMP + ATP  (intracellular)
   Genes: HPSJM_07515 or MetaCyc_GH29_1488_MONOMER
   KEGG R02094

11. Thymidylate 5'-phosphohydrolase (MNXR3878_i), EC 3.1.3.35, 3.1.3.5
   H2O + dTMP <-> thymidine + phosphate  (intracellular)
   Genes: HPSJM_04735
   KEGG R01569

12. ATP:thymidine 5'-phosphotransferase (MNXR5091_i), EC 2.7.1.21
   H(+) + dTMP + ADP <-> ATP + thymidine  (intracellular)
   KEGG R01567

13. thymidine:phosphate deoxy-alpha-D-ribosyltransferase (MNXR5093_i), EC 2.4.2.2, 2.4.2.4
   thymidine + phosphate <-> thymine + 2-deoxy-alpha-D-ribose 1-phosphate(2-)  (intracellular)
   KEGG R01570

14. deoxyuridine:orthophosphate 2-deoxy-D-ribosyltransferase (MNXR1813_i), EC 2.4.2.1, 2.4.2.2, 2.4.2.23, 2.4.2.4
   2'-deoxyuridine + phosphate <-> uracil + 2-deoxy-alpha-D-ribose 1-phosphate(2-)  (intracellular)
   Genes: HPSJM_05875
   KEGG R02484

15. UMP:diphosphate phospho-alpha-D-ribosyltransferase (MNXR56037_i), EC 2.4.2.9
   uracil + 5-phosphoribosyl diphosphate <-> diphosphate(3-) + UMP(2-)  (intracellular)
   KEGG R00966

16. Orotidine-5'-phosphate:diphosphate phospho-alpha-D-ribosyl-transferase (MNXR55810_i), EC 2.4.2.10
   orotate + 5-phosphoribosyl diphosphate <-> diphosphate(3-) + orotidine 5'-phosphate(3-)  (intracellular)
   Genes: HPSJM_06285 or MetaCyc_GH29_1247_MONOMER
   KEGG R01870

17. orotidine-5'-phosphate carboxy-lyase (UMP-forming) (MNXR3967_i), EC 4.1.1.23
   H(+) + orotidine 5'-phosphate(3-) <-> CO(2) + UMP(2-)  (intracellular)
   Genes: HPSJM_00025 or MetaCyc_GH29_5_MONOMER
   KEGG R00965

18. GTP:uridine 5'-phosphotransferase (MNXR56043_i), EC 2.7.1.48
   H(+) + uridine + GTP <-> H(+) + GDP(2-) + UMP(2-)  (intracellular)
   KEGG R00968

19. GTP:cytidine 5'-phosphotransferase (MNXR55181_i), EC 2.7.1.-, 2.7.1.48
   H(+) + cytidine + GTP <-> H(+) + GDP(2-) + CMP  (intracellular)
   KEGG R00517

20. UDP phosphohydrolase (MNXR55754_i), EC 3.1.3.31, 3.6.1.15, 3.6.1.22, 3.6.1.42, 3.6.1.5, 3.6.1.6, 3.6.1.9, 3.6.4.9
   UDP + H2O <-> H(+) + UMP(2-) + phosphate  (intracellular)
   KEGG R00155

21. UTP:RNA uridylyltransferase (MNXR59158_i), EC 2.7.7.48, 2.7.7.52, 2.7.7.6
   diphosphate(3-) + A 3'-phosphopolynucleotide <-> UTP (3-) + A 3'-phosphopolynucleotide  (intracellular)
   Genes: HPSJM_03935 or HPSJM_05985 or HPSJM_06485
   KEGG R00443

22. polyribonucleotide:phosphate uridylyltransferase (MNXR59153_i), EC 2.7.7.8
   UDP + A 3'-phosphopolynucleotide <-> A 3'-phosphopolynucleotide + phosphate  (intracellular)
   Genes: HPSJM_06060
   KEGG R00438

23. CTP:RNA cytidylyltransferase (DNA-directed) (MNXR59157_i), EC 2.7.7.48, 2.7.7.6
   A 3'-phosphopolynucleotide + CTP(3-) <-> diphosphate(3-) + A 3'-phosphopolynucleotide  (intracellular)
   Genes: HPSJM_03935 or HPSJM_05985 or HPSJM_06485
   KEGG R00442

24. polyribonucleotide:phosphate cytidylyltransferase (MNXR59155_i), EC 2.7.7.8
   CDP + A 3'-phosphopolynucleotide <-> A 3'-phosphopolynucleotide + phosphate  (intracellular)
   Genes: HPSJM_06060
   KEGG R00440

25. Deoxycytidine triphosphate:DNA deoxynucleotidyltransferase (DNA-directed) (MNXR14584_i), EC 2.7.7.7
   diphosphate(3-) + DNA <-> dCTP(3-) + DNA  (intracellular)
   Genes: HPSJM_02245 or HPSJM_02505 or HPSJM_03625 or HPSJM_06145 or HPSJM_06235 or HPSJM_07420 or HPSJM_07495 or HPSJM_07920
   KEGG R00377

26. ATP:dCDP phosphotransferase (MNXR55764_i), EC 2.7.4.6
   H(+) + ATP + dCDP <-> dCTP(3-) + ADP  (intracellular)
   Genes: HPSJM_01075 or MetaCyc_GH29_209_MONOMER
   KEGG R02326

27. deoxythymidine triphosphate:DNA deoxynucleotidyltransferase (DNA-directed) (MNXR14585_i), EC 2.7.7.7
   diphosphate(3-) + DNA <-> dTTP(3-) + DNA  (intracellular)
   Genes: HPSJM_02245 or HPSJM_02505 or HPSJM_03625 or HPSJM_06145 or HPSJM_06235 or HPSJM_07420 or HPSJM_07495 or HPSJM_07920
   KEGG R00378

28. ATP:dTDP phosphotransferase (MNXR55761_i), EC 2.7.4.6
   H(+) + dTDP + ATP <-> dTTP(3-) + ADP  (intracellular)
   Genes: HPSJM_01075 or MetaCyc_GH29_209_MONOMER
   KEGG R02093

29. ATP:UDP phosphotransferase (MNXR55759_i), EC 2.7.4.6
   H(+) + UDP + ATP <-> UTP (3-) + ADP  (intracellular)
   Genes: HPSJM_01075
   KEGG R00156

30. UTP:L-glutamine amido-ligase (ADP-forming) (MNXR32700_i), EC 6.3.4.2
   2 H(+) + CTP(3-) + ADP + L-glutamate + phosphate <-> UTP (3-) + H2O + ATP + L-glutamine zwitterion  (intracellular)
   Genes: HPSJM_01830 or MetaCyc_GH29_360_MONOMER
   KEGG R00573

31. hydrogen-carbonate:L-glutamine amido-ligase (ADP-forming, carbamate-phosphorylating) (MNXR33037_i), EC 6.3.5.5
   H2O + 2 ATP + L-glutamine zwitterion + bicarbonate <-> 2 H(+) + carbamoyl phosphate(2-) + 2 ADP + L-glutamate + phosphate  (intracellular)
   Genes: HPSJM_04680 or HPSJM_06175 or MetaCyc_GH29_923_MONOMER or MetaCyc_GH29_1225_MONOMER
   KEGG R00575

32. carbamoyl-phosphate:L-aspartate carbamoyltransferase (MNXR856_i), EC 2.1.3.2
   H(+) + N-carbamoyl-L-aspartate(2-) + phosphate <-> carbamoyl phosphate(2-) + L-aspartate(1-)  (intracellular)
   Genes: HPSJM_01925 or MetaCyc_GH29_379_MONOMER
   KEGG R01397

33. UTP phosphohydrolase (MNXR55756_i), EC 3.1.3.31, 3.1.3.8, 3.6.1.15, 3.6.1.28, 3.6.1.3, 3.6.1.39, 3.6.1.5, 3.6.1.6, 3.6.1.9, 3.6.3.44, 3.6.4.1, 3.6.4.12, 3.6.4.13, 3.6.4.2, 3.6.4.8, 3.6.4.9
   H(+) + H(+) + UDP + phosphate <-> UTP (3-) + H2O  (intracellular)
   KEGG R00159

34. Cytosine aminohydrolase (MNXR1306_i), EC 3.5.4.1
   H(+) + H2O + cytosine <-> NH4(+) + uracil  (intracellular)
   KEGG R00974

35. Uridine:phosphate alpha-D-ribosyltransferase (MNXR4548_i), EC 2.4.2.2, 2.4.2.3
   uridine + phosphate <-> uracil + alpha-D-ribose 1-phosphate(2-)  (intracellular)
   KEGG R01876

36. 5,10-Methylenetetrahydrofolate:dUMP C-methyltransferase (MNXR5095_i), EC 2.1.1.45
   (6R)-5,10-methylenetetrahydrofolate + dUMP <-> dTMP + dihydrofolate(2-)  (intracellular)
   KEGG R02101

37. NADPH:oxidized-thioredoxin oxidoreductase (MNXR5117_i), EC 1.6.4.5, 1.8.1.9
   H(+) + thioredoxin disulfide + NADPH <-> thioredoxin + NADP(+)  (intracellular)
   Genes: HPSJM_04180 or HPSJM_05785 or MetaCyc_GH29_827_MONOMER or MetaCyc_GH29_1139_MONOMER
   KEGG R02016

38. 2'-Deoxyuridine 5'-diphosphate:oxidized-thioredoxin 2'-oxidoreductase (MNXR55892_i), EC 1.17.4.1
   thioredoxin + UDP <-> thioredoxin disulfide + H2O + dUDP  (intracellular)
   Genes: HPSJM_03460 or HPSJM_05375 or MetaCyc_GH29_684_MONOMER or MetaCyc_GH29_1058_MONOMER
   KEGG R02018

39. ATP:dUDP phosphotransferase (MNXR55763_i), EC 2.7.4.6
   H(+) + ATP + dUDP <-> dUTP(3-) + ADP  (intracellular)
   Genes: HPSJM_01075 or MetaCyc_GH29_209_MONOMER
   KEGG R02331

40. ATP:dUMP phosphotransferase (MNXR56041_i), EC 2.7.4.14, 2.7.4.22, 2.7.4.25, 2.7.4.4, 2.7.4.9, 2.7.4.-
   dUDP + ADP <-> dUMP + ATP  (intracellular)
   Genes: HPSJM_07515
   KEGG R02098

41. 2'-Deoxycytidine diphosphate:oxidized-thioredoxin 2'-oxidoreductase (MNXR55890_i), EC 1.17.4.1
   thioredoxin + CDP <-> thioredoxin disulfide + H2O + dCDP  (intracellular)
   Genes: HPSJM_03460 or HPSJM_05375
   KEGG R02024

42. (S)-dihydroorotate:fumarate oxidoreductase (MNXR9364_i), EC 1.3.98.1
   orotate + succinate(2-) <-> (S)-dihydroorotate + fumarate(2-)  (intracellular)
   Genes: HPSJM_02295 or MetaCyc_GH29_454_MONOMER
   KEGG R01867

43. (S)-dihydroorotate amidohydrolase (MNXR1576_i), EC 3.5.2.3
   H2O + (S)-dihydroorotate <-> H(+) + N-carbamoyl-L-aspartate(2-)  (intracellular)
   Genes: HPSJM_01445 or HPSJM_02940 or MetaCyc_GH29_282_MONOMER or MetaCyc_GH29_580_MONOMER
   KEGG R01993

44. (S)-dihydroorotate:quinone oxidoreductase (MNXR59294_i), EC 1.3.5.2
   orotate + a quinol <-> a quinone + (S)-dihydroorotate  (intracellular)
   Genes: HPSJM_02295
   KEGG R01868

45. (S)-dihydroorotate:NAD+ oxidoreductase (MNXR5700_i), EC 1.3.1.14, 1.3.3.2, 1.3.99.11
   H(+) + NADH(2-) + orotate <-> (S)-dihydroorotate + NAD(+)  (intracellular)
   Genes: HPSJM_02295 or MetaCyc_GH29_454_MONOMER
   KEGG R01869

46. Cytidine-5'-monophosphate phosphohydrolase (MNXR3877_i), EC 3.1.3.1, 3.1.3.2, 3.1.3.5
   H2O + CMP <-> cytidine + phosphate  (intracellular)
   Genes: HPSJM_04735
   KEGG R00511

47. ATP:cytidine 5'-phosphotransferase (MNXR1376_i), EC 2.7.1.-, 2.7.1.48, 2.7.1.76
   H(+) + CMP + ADP <-> ATP + cytidine  (intracellular)
   KEGG R00513

48. 2'-Deoxycytidine 5'-monophosphate phosphohydrolase (MNXR3876_i), EC 3.1.3.-, 3.1.3.5
   H2O + dCMP(2-) <-> 2'-deoxycytidine + phosphate  (intracellular)
   Genes: HPSJM_04735
   KEGG R01664

49. 2',3'-Cyclic UMP 3'-nucleotidohydrolase (MNXR34_i), EC 3.1.4.16
   H2O + 2',3'-cyclic UMP <-> H(+) + 3'-UMP  (intracellular)
   Genes: HPSJM_00585
   KEGG R03538

50. 2',3'-Cyclic CMP 3'-nucleotidohydrolase (MNXR35_i), EC 3.1.4.16
   H2O + 2',3'-cyclic CMP <-> H(+) + 3'-CMP  (intracellular)
   Genes: HPSJM_00585
   KEGG R03929

51. ATP:CDP phosphotransferase (MNXR55760_i), EC 2.7.4.3, 2.7.4.6
   H(+) + CDP + ATP <-> CTP(3-) + ADP  (intracellular)
   Genes: HPSJM_01075 or MetaCyc_GH29_209_MONOMER
   KEGG R00570

52. CTP phosphohydrolase (MNXR55788_i), EC 3.1.3.2, 3.1.3.8, 3.1.4.16, 3.1.4.37, 3.6.1.15, 3.6.1.28, 3.6.1.3, 3.6.1.5, 3.6.1.6, 3.6.1.9, 3.6.3.44, 3.6.4.1, 3.6.4.12, 3.6.4.13, 3.6.4.2, 3.6.4.8, 3.6.4.9
   H2O + CTP(3-) <-> H(+) + CDP + phosphate  (intracellular)
   KEGG R00569

53. ATP:CMP phosphotransferase (MNXR55182_i), EC 2.7.4.14, 2.7.4.25, 2.7.4.3
   CDP + ADP <-> ATP + CMP  (intracellular)
   KEGG R00512

54. CDP phosphohydrolase (MNXR59079_i), EC 3.1.3.2, 3.1.3.31, 3.1.4.16, 3.1.4.37, 3.6.1.15, 3.6.1.5, 3.6.1.6, 3.6.1.9, 3.6.4.9
   H2O + CDP <-> H(+) + CMP + phosphate  (intracellular)
   KEGG R00514